One subsystem of AGORA2 Escherichia coli 9 0111, a genome-scale metabolic model of Escherichia coli 9 0111, version 2.01: 583 reactions and 118 genes.

reaction | equation | compartment | EC | gene rule | PMID
Demand for ATP, Cytosolic | ATP + H2O => ADP + H+ + phosphate | cytosol | - | - | -
DNA replication | => DNA replication | cytosol | - | EC90111_RS13115 and EC90111_RS09315 and (EC90111_RS20865 or WP_001281242.1) and EC90111_RS0229460 and unknown gene and (WP_000918827.1 or EC90111_RS07035) and unknown gene and (EC90111_RS04920 or WP_000072067.1) and unknown gene and EC90111_RS21660 and EC90111_RS07200 and unknown gene and EC90111_RS04910 and unknown gene and (WP_000059111.1 or EC90111_RS04905) and unknown gene and EC90111_RS18140 and unknown gene and EC90111_RS03790 and (EC90111_RS12665 or EC90111_RS06105 or WP_000290783.1 or EC90111_RS19105 or EC90111_RS12660 or WP_000126672.1 or EC90111_RS18655 or WP_000168284.1 or WP_000101377.1) and unknown gene and EC90111_RS25565 and EC90111_RS07235 | -
Protein biosynthesis | => Protein biosynthesis | cytosol | - | EC90111_RS08455 and EC90111_RS21600 and EC90111_RS16525 and EC90111_RS16570 and EC90111_RS08720 and EC90111_RS18035 and EC90111_RS16615 and unknown gene and EC90111_RS08725 and EC90111_RS04055 and EC90111_RS13710 and EC90111_RS16695 and EC90111_RS16580 and EC90111_RS16640 and EC90111_RS10175 and EC90111_RS16645 and EC90111_RS16635 and EC90111_RS10525 and EC90111_RS09295 and EC90111_RS16585 and (EC90111_RS01975 or EC90111_RS16670) and EC90111_RS04070 and (EC90111_RS16730 or WP_000004432.1) and EC90111_RS16560 and EC90111_RS16630 and EC90111_RS16330 and EC90111_RS16595 and EC90111_RS26190 and EC90111_RS06435 and EC90111_RS25515 and EC90111_RS03800 and EC90111_RS16680 and EC90111_RS22140 and EC90111_RS16620 and EC90111_RS06440 and EC90111_RS16650 and EC90111_RS09390 and EC90111_RS16565 and EC90111_RS00330 and EC90111_RS18020 and EC90111_RS16575 and EC90111_RS16590 and EC90111_RS16625 and (EC90111_RS18750 or EC90111_RS23825) and EC90111_RS16675 and EC90111_RS00380 and EC90111_RS16610 and EC90111_RS0228910 and EC90111_RS04900 and EC90111_RS06250 and EC90111_RS04065 and EC90111_RS14105 and EC90111_RS16600 and EC90111_RS26200 and EC90111_RS10170 and EC90111_RS08730 and unknown gene and EC90111_RS05765 and EC90111_RS0229060 and EC90111_RS20370 and EC90111_RS10520 and EC90111_RS03055 and EC90111_RS06245 and EC90111_RS04075 and EC90111_RS07040 and EC90111_RS22715 and EC90111_RS26195 and EC90111_RS16655 and EC90111_RS15455 and EC90111_RS16605 and EC90111_RS16685 and EC90111_RS16660 and unknown gene and (EC90111_RS0227350 or EC90111_RS01980 or EC90111_RS18485) and EC90111_RS04060 and EC90111_RS16530 and unknown gene | -
RNA transcription | => RNA transcription | cytosol | - | unknown gene and EC90111_RS26185 and unknown gene and EC90111_RS16690 and (EC90111_RS06520 or WP_001031055.1) and EC90111_RS26180 and EC90111_RS21295 and EC90111_RS07085 and unknown gene and EC90111_RS22390 and (WP_000239730.1 or EC90111_RS04895) and (WP_000437371.1 or EC90111_RS07030) and EC90111_RS18025 | -
Boundary reactions, cytosol, leaves the system: 4-Hydroxy-benzyl alcohol; 5-deoxyribose; 5-Methylthio-D-ribose; S-Adenosyl-4-methylthio-2-oxobutanoate; glycolaldehyde; Hydroquinone; Sodium; Biotin; 5-Deoxyadenosine; glycine betaine; KDO(2)-lipid IV(A) with laurate; [ThiS protein].
Boundary reactions, cytosol, both ways: 4,5-dihydroxy-2,3-pentanedione; Produced biomass; 5,6-Dimethylbenzimidazole; Sulfur; Thiocarboxy-[ThiS protein].
Boundary reactions, extracellular space, both ways: 1,5-Diaminopentane; 1-hydroxy S-ibuprofen; 1-hydroxy S-ibuprofen-glucuronide; 1-OH-midazolam-glucuronide; 1-OH-midazolam; 2-Dehydro-3-deoxy-D-gluconate; 2-Demethylmenaquinone 8; 2-hydroxy-atorvastatin-acid / ortho-hydroxy-atorvastatin acid; 2-hydroxy-atorvastatin-acyl-glucuronide; 2-hydroxy-atorvastatin-lactone / ortho-hydroxy-atorvastatin lactone; 2-hydroxy-atorvastatin-lactone-glucuronide; 2-hydroxy-S-ibuprofen; 2-hydroxy S-ibuprofen-glucuronide; 2-Oxobutanoate; 2-Hydroxycarbamazepine; 2-Hydroxy Carbamazepine Glucuronide; 2-Hydroxymetronidazole; 2-Hydroxymetronidazole Glucuronide; (3,4-dihydroxyphenyl)acetate; L-dopa; 3-hydroxy S-ibuprofen; 3-hydroxy S-ibuprofen-glucuronide; 3-Hydroxyphenylacetate; 3-methoxy-acetaminophen; 3-Hydroxycarbamazepine; 3-Hydroxy Carbamazepine Glucuronide; 3-Hydroxydesloratadine; 3-Hydroxydesloratadine Glucuronide; 3-Hydroxy N-Desethylamiodarone (3-Hydroxy_MDEA) (M8); 3-Hydroxy N-Desethylamiodarone Glucuronide (3-Hydroxy_MDEA_Glc) (M15); 3-Hydroxymorphinan; 3-Hydroxymorphinan O-Glucuronide; 4-Aminobutanoate; 4-Aminobenzoate; 4-Dehydroxytempol; 4-Dehydroxytempol 1-O-Glucuronide; 4-OH-midazolam-glucuronide; (4-hydroxyphenyl)acetaldehyde; 4-Hydroxydiclofenac; 4-Hydroxydiclofenac Glucuronide; 4-Hydroxybenzyl Ketoprofen; 4-Hydroxybenzyl Ketoprofen Glucuronide; 4-Hydroxy Levamisole (M1); 4-Hydroxy Levamisole Glucuronide; 4-Hydroxymethamphetamine; 4-Hydroxymethamphetamine Glucuronide; 4-Hydroxypropanolol; 4-Hydroxypropranolol Glucuronide; 4-Hydroxytriazolam; 4-Hydroxy Triazolam Glucuronide; 4-Hydroxyvoriconazole; 4-Hydroxyvoriconazole Glucuronide; 4-OH-midazolam; 5-Aminosalicylic Acid (Mesalamine); 5-Fluorouracil; 5-Methyltetrahydrofolate; 5-Hydroxy-Sulfapyridine; 5-Hydroxy-Sulfapyridine-O-Glucuronide; 5-hydroxy-fluvastatin; 5-hydroxy-fluvastatin-glucuronide; 6-beta-OH-gliclazide; 6-beta-OH-gliclazide-glucuronide; 6-hydroxy-fluvastatin; 6-hydroxy-fluvastatin-glucuronide; 7-Aminoclonazepam; 7-beta-OH-gliclazide; 7-beta-OH-gliclazide-glucuronide; 7-Dehydrochenodeoxycholate; 3alpha,12alpha-Dihydroxy-7-oxo-5beta-cholanate; 7-hydroxy-Efavirenz; 7-hydroxy-Efavirenz Glucuronide; 8,14-Dihydroxyefavirenz; 8,14-Dihydroxyefavirenz Glucuronide; 8-hydroxy-Efavirenz; 8-hydroxy-Efavirenz Glucuronide; chenodeoxycholate; L-cysteate(1-); N-Hydroxylated Phenacetin; N-Hydroxylated Phenacetin Glucuronide; R-6-Hydroxywarfarin; R-6-Hydroxywarfarin Glucuronate; R-7-Hydroxywarfarin; R-7-Hydroxy Warfarin Glucuronate; R-8-Hydroxywarfarin; R-8-Hydroxywarfarin Glucuronate; S-4-Hydroxywarfarin; S-4-Hydroxywarfarin Glucuronate; S-6-Hydroxywarfarin; S-6-Hydroxywarfarin Glucuronate; Acetate; N-Acetyl-5-Aminosalicylic Acid; Acetyl 4-Aminobenzoylglycine; Acetyl 4-Aminobenzoylglycine Glucuronide; Acetaldehyde; N-acetyl-D-glucosamine; N-Acetylisoniazid; acetaminophen/ paracetamol; Acetaminophen Glucuronide; Acetaminophen glucuronide; Adenosine; Adenosylcobalamin; 2-Oxoglutarate; D-alanine; L-alanine; L-alanyl-L-aspartate; L-alanyl-L-glutamine; L-alanyl-L-glutamate; L-alanylglycine; L-alanyl-L-histidine; L-alanyl-L-leucine; L-alanyl-L-threonine; Allantoin; 4-Hydroxyalprazolam; 4-Hydroxyalprazolam Glucuronide; Alpha-Hydroxyalprazolam; Alpha-Hydroxyalprazolam Glucuronide; Desmethylalfentanil (AM14); Desmethylalfentanil Glucuronide (AM14 Glucuronide); AM1c (cyclosporine); AM1c-glucuronide (cyclosporine); N-(4-Hydroxyphenyl)Propanamide (AM5); N-(4-Hydroxyphenyl)Propanamide Glucuronide (AM5 Glucuronide); Desmethylnoralfentanil (AM6); Desmethylnoralfentanil Glucuronide (AM6 Glucuronide); Amiodarone; Carboxylamiodarone (M12); Carboxylamiodarone Glucuronide (M19); Amiodarone Glucuronide (M16); 4-Aminobenzoylglycine; 4-Aminobenzoylglycine Glucuronide; Oxidation Product Of M3 M6; Amantadine M6 Glucuronide; 7-Amino Nitrozepam; L-arabinose; Arbutin; L-arginine; L-asparagine; arsenite; arsenate; L-aspartate; atorvastatin-acid; atorvastatin-acyl-glucuronide / G2; atorvastatin-ether-glucuronide -G1; atorvastatin-lactone; atorvastatin-lactone-ether-glucuronide / G3; (Bis-(P-Hydroxyphenyl)-Pyridyl-2-Methane; Bis-(P-Hydroxy-Phenyl)-Pyridyl-2-Methane Glucuronide; BILR 355; BILR M10; BILR M12.
Boundary reactions, extracellular space, both ways: BILR M14; BILR M15; BILR M16; BILR M7; Bosentan; Bosentan Glucuronide; Biotin; butanesulfonate; benzoate; Benzoic Acid Glucuronide; Benzamide; calcium(2+); S-carboxy ibuprofen; S-carboxy ibuprofen glucuronide; Cob(I)alamin; Cob(II)alamin; Carbamazepine; Carbamazepine Glucuronide; Cadmium; CD6168; CD6168 Glucuronide; cellobiose; L-cysteinylglycine; Chloramphenicol; Chloramphenicol 3-Glucuronide; Choline; Cholate; Citrate; Chloride; Celecoxib; Carboxycelecoxib; Carboxycelecoxib Glucuronide; Celecoxib Glucuronide; Clopidogrel Carboxylic Acid; Clopidogrel Acyl-Beta-D-Glucuronide; Carbon dioxide; Co2+; L-Carnitine; cerivastatin-M1; cerivastatin-M23; cytosine; crotonobetaine; Cu2+; cerivastatin-M1-glucuronide; cerivastatin-M23-glucuronide; Cyanate; Cytidine; Clonazepam; Deaminated Amiodarone (M5); Deaminated Amiodarone Glucuronide (M14); 2-deoxyadenosine; Diclofenac; Diclofenac Acyl Glucuronide; deoxycholic acid; Deoxycytidine; Di-N-Desethylamiodarone (DDEA); Di-N-Desethylamiodarone Glucuronide Conjugate (DDEA_Glc); Desmethylastemizole; Desmethylastemozole Glucuronide; Gemcitabine; 2,2-Difluorodeoxyuridine; glycochenodeoxycholate; Deoxyguanosine; 5,6-Dihydro-5-fluorouracil; 2,3-dihydroxicinnamic acid; 3-(2,3-Dihydroxyphenyl)propanoate; Digoxin; Digoxin 16-Glucuronide; Deoxyinosine; Deleobuvir; Deleobuvir Glucuronide; Dimethylamine; Dimethyl sulfide; Dimethyl sulfoxide; 5-O-Desmethyl Donepezil; 6-O-Desmethyldonepezil; Donepezil Metabolite M11; Donepezil Metabolite M12; Donepezil Metabolite M13; Donepezil Metabolite M14; Donepezil Metabolite M9; Etravarine Dihydroxylated (M4, M5, M6); Etravarine Dihydroxylated Glucuronide; Dihydroxyvoriconazole; Dihydroxyvoriconazole Glucuronide; Dopamine; 2-deoxy-D-ribose; Deoxyuridine; Dextrorphan; Dextrorphan O-Glucuronide; Efavirenz; Efavirenz Glucuronide; Eltrombopag; Eltrombopag Glucuronide (M2); Eltrombopag M3 (Glucuronide Conjugate); Eltrombopag M4 (Glucuronide Conjugate); Estradiol c; 17beta-estradiol 3-glucosiduronic acid; Estriol c; 16-Glucuronide-estriol; Estrone cytosol; estrone 3-glucosiduronic acid; Ethanolamine; ethanesulfonate; Ethanol; Ezetimibe; Ezetimibe Glucuronide; formaldehyde; 5-Fluorocytosine; Fe2+; Fe3+; Ferrichrome; Folate; Formate; D-Fructose; D-Fructuronate; L-Fucose 1-phosphate; Fumarate; fluvastatin; fluvstatin-glucuronide; des-isopropyl-dihydro-fluvastatin-tetranor; des-isopropyl-dihydro-fluvastatin-tetranor-glucuronide; D-Glucose 6-phosphate; D-Galactose; D-Galactarate; D-Galactonate; galactitol; D-Galacturonate; D-Glucosamine; gamma-butyrobetaine; glycocholate; glucuronide-conjugate of 3-methoxy-acetaminophen; D-glucose; D-gluconate; D-glucarate(2-); D-glucuronate; L-glutamine; Galantamine; Galantamine Glucuronide; L-glutamate; Glycine; Glycyl-L-asparagine; Glycyl-L-aspartate; glycine betaine; Glycerol; Glycerol 3-phosphate; glycolate; Gly-Cys; Glycyl-L-glutamine; Glycyl-L-glutamate.
Boundary reactions, extracellular space, both ways: Glycylleucine; Glycyl-L-methionine; Glycylphenylalanine; Glycylproline; Glycyl-L-tyrosine; Gemfibrozil; Gemfibrozil 1-O-Beta-Glucuronide; Gemfibrozil M1 (4-Ring Hydroxylated Metabolite); Gemfibrozil M2 (Benzyl Alcohol Metabolite); Gemfibrozil M3 (Benzoic Acid Metabolite); M3 Glucuronide; M2 Glucuronide; M1 Glucuronide; Guanosine; glucuronide-thiomethyl-acetaminophen conjugate; proton; Hydrogen; Water; Hexadecanoate (n-C16:0); hexanesulfonate; Hg2+; L-histidine; Hesperetin; Hesperetin 3,7-Diglucuronide; Hesperetin 3-O-Glucuronide (Aglycone Of Hesperidin); Hesperetin 3-O-Sulfate; Hesperetin 3-O-Glucuronide 7-Sulfate; Hesperetin 7-O-Glucuronide (Aglycone Of Hesperidin); Hesperetin 7-O-Sulfate; Hesperetin 7-O-Glucuronide 3-Sulfate; Hypoxanthine; ibuprofen-S; ibuprofen acyl glucuronide; L-Idonate; L-isoleucine; Indomethacin; Indomethacin Glucuronide; indole-3-acetate; Indole; Inosine; Indinavir; Indanyl Glucuronide M1; Isethionic acid; Isoniazid; Isosorbide 5-Mononitrate; Isosorbide 5-Mononitrate 2-Beta-D-Glucuronide; potassium; Ketoprofen (2-(3-Benzoylphenyl)Propionic Acid); Ketoprofen Glucuronide; D-lactate; L-lactate; Lactulose; Lactose; L-leucine; Losartan-E3174/ losartan-M6; Losartan; Losartan-N1-glucuronide; Losartan-M4 (glucuronide derivative); Losartan-N2-glucuronide / Losartan-M7; L-lysine; L-malate; Maltose; Maltohexaose; maltotriose; D-Mannose; D-Mannose 6-phosphate; mannotriose (beta-1,4); Midazolam; Midazolam Glucuronide; Midazolam-Glucuronide; Melibiose; methanol; D-Methionine; L-methionine; L-methionyl-L-alanine; L-methionine-R-sulfoxide; L-Methionine Sulfoxide; magnesium; Misonidazole; Misonidazole Glucuronide; Mn2+; D-Mannitol; 3-(n-Morpholino)Propanesulfonic Acid; Menaquinone 7; Menaquinone 8; Morphine; Morphine 3-Glucuronide; Morphine 6-Glucuronide; methanesulfonate; Metronidazole; Metronidazole Beta-D-Glucuronide; Sodium; Nicotinate; Nicotinamide; Nitrosochloramphenicol; Ammonium; NMN; Nitrite; Nitrate; Nisoldipine (M5); Nisoldipine (M5) Glucuronide; Norverapamil; Norverapamil Glucuronide; Nitrazepam, Benzalin, Neozepam; O2; octadecanoate (n-C18:0); O-Desmethylepigalantamine; O-Desmethylepigalantamine Glucuronide; O-Desmethylgalantamine; O-Desmethylgalantamine Glucuronide; Etravarine Monohydroxylated (M1, M2, M3); Etravarine Monohydroxylated Glucuronide (M7); P-Hydroxyphenobarbital; Phenobarbital O-Glucuronide; Ornithine; oxalate(2-); phenylacetate; Lead; p-Cresol; L-phenylalanine; Protoheme; p-hydroxyphenylpropionic acid; 3-(3-Hydroxyphenyl)Propionate Glucuronide; Phenacetin Glucuronide; hydrogenphosphate; Pimelate; (R)-Pantothenate; Propionate; Diphosphate; L-proline; Probenecid; Probenecid Acyl Beta-D-Glucuronide; Prontosil; Prontosil Glucuronide; Propranolol; Propranolol Glucuronide; Paroxetine Mi; Paroxetine Mii; Paroxetine Mii Glucuronide; Paroxetine Mi Glucuronide; Putrescine; pitavastatin; pitavastatin-glucuronide; pravastatin; pravastatin glucuronide; Pyridoxamine; Pyridoxal; Pyridoxine; R406; Lactam N-Glucuronide Of R406.
Boundary reactions, extracellular space, both ways: R529; Glucuronide R529; R788 (Fostamatinib); Regorafenib; regorafenib-N-ß-glucuronide; Repaglinide; Repaglinide Acyl-Beta-D-Glucuronide; D-ribose; Riboflavin; L-Rhamnose; SKF 104557 (N-Despropyl Ropinirole); SKF 104557 Carbamyl Glucuronide; SKF 96990; SKF 96990 Glucuronide; Hydroxy Ropinirole; SKF 89124 Glucuronide; rosuvastatin; rosuvastatin-glucuronide; Salicin; Sb-611855 (Intermediate Of M3); Sb_Y (Intermediate Of M4); D-glucitol; SCH 488128; SCH 57871; SCH 57871 Glucuronide; selenate; selenite; D-serine; L-serine; Nw 1689 (N-Dealkylated Safinamide); Nw 1689 Acyl Glucuronide; Sulfathiazole; Sulfathiazole Glucuronide; Siroheme; simvastatin-acyl-glucuronide; 2-Sulfamoylacetylphenol; 2-Sulfamoylacetylphenol Glucuronide; simvastatin dihydroxy acid form; SN-38; SN38 glucuronide; sulfate; Spermidine; Sulfinpyrazone; Sulfinpyrazone Glucuronide; Sulfinpyrazone Sulfone; Sulfinpyrazone Sulfone Glucuronide; Sitagliptin; Sitagliptin M3 (Ether Glucuronide Conjugate Of A Hydroxylated Derivative); Sitagliptin M4 (N-Carbomyl Glucuronide Conjugate); Stachyose; Succinate; Sucrose; sulfoacetate; D-Tagaturonate; N-(2-Methyl-3-Chlorophenyl)-Anthranilic Acid; Taurine; taurocholate; taurochenodeoxycholate; Taurodeoxycholic acid; Troglitazone; Troglitazone Glucuronide; 5,6,7,8-Tetrahydrofolate; Thiamin; L-threonine; thiomethyl-sulphoxide-conjugate-acetaminophen; Thymidine; Tolfenamic Acid; Tolfenamic Acid 1A; Tolfenamic Acid 1B; Tolfenamic Acid 1X; Tolfenamic Acid 2; Tolfenamic Acid 2A; Tolfenamic Acid 3; Tolfenamic Acid 4; N-(2-Hydroxymethyl-3-Chlorophenyl)-Anthranilic Acid; N-(2-Hydroxymethyl-3-Chloro-4-Hydroxyphenyl)-Anthranilic Acid; N-(2-Formyl-3-Chlorophenyl) Anthranilic Acid; N-(2-Methyl-3- Chloro-4-Hydroxyphenyl)-Anthranilic Acid; Tolfenamic Acid M4A; N-(2-Methyl-3-Chloro-5-Hydroxyphenyl)-Anthranilic Acid; Tolfenamic Acid M5A; Tolfenamic Acid M5B; N-(2-Carboxy-3-Chlorophenyl)-Anthranilic Acid; N-(2-Methyl-3-Chloro-4-Metoxyphenyl)-Anthranilic Acid; Telmisartan; Telmisartan Glucuronide; trimethylamine; thiomethyl-conjugate-acetaminophen; Trimethylamine N-oxide; Tolcapone; Tolcapone N-Acetyl Amino Metabolite; Tolcapone N-Acetyl Amino Glucuronide; Tolcapone Amine Derivative; Tolcapone Amine Glucuronide; Tolcapone 3-Beta-D-Glucuronide; Tempol 1-O-Glucuronide And 4-O-Glucoside; Tempol 4-O-Glucoside; Tempol 4-O-Glucuronide; Tempol Hydroxylamine; Trehalose; L-tryptophan; thiomethyl-sulphoxide-acetaminophen-glucuronide; thiosulfate(2-); tetradecanoate (n-C14:0); L-tyrosine; uracil; Uridine; L-valine; Xanthine; xanthosine; aldehydo-D-xylose; Zinc.

Subsystem: Exchange/demand reaction